Phenylalanine metabolism in Escherichia coli O104:H4 (strain 2011C-3493)
Subsystem of Path2Models BMID000000142093, a genome-scale metabolic model of Escherichia coli O104:H4 (strain 2011C-3493). It holds 31 reactions and 33 genes.
The model assigns no subsystems; reactions are grouped by the KEGG pathway of their KEGG reaction, so a group may be only a fragment of its pathway. Arrows are two-way because the pipeline did not curate directions.

- H2O + 2-Hydroxy-6-oxonona-2,4-diene-1,9-dioate <-> H(+) + succinate(2-) + 2-Hydroxy-2,4-pentadienoate in the intracellular. 2-Hydroxy-6-oxonona-2,4-diene-1,9-dioate succinylhydrolase (EC 3.7.1.-), encoded by O3K_19730.
- H2O + 2-Hydroxy-2,4-pentadienoate <-> 4-hydroxy-2-oxopentanoate in the intracellular. R02601 (EC 4.2.1.-, 4.2.1.80), encoded by O3K_19725.
- pyruvate + acetaldehyde <-> 4-hydroxy-2-oxopentanoate in the intracellular. 4-hydroxy-2-oxopentanoate pyruvate-lyase (acetaldehyde-forming) (EC 4.1.3.39), encoded by O3K_19715.
- H2O + 2-hydroxy-6-ketononatrienedioate <-> H(+) + fumarate(2-) + 2-Hydroxy-2,4-pentadienoate in the intracellular. R06789 (EC 3.7.1.-, 3.7.1.14), encoded by O3K_19730.
- H(+) + 2-Hydroxy-6-oxonona-2,4-diene-1,9-dioate <-> dioxygen + 3-(2,3-dihydroxyphenyl)propanoate in the intracellular. R04376 (EC 1.13.11.16), encoded by O3K_19735.
- H2O + NAD(+) + 3-(2,3-dihydroxyphenyl)propanoate <-> H(+) + NADH(2-) + 3-(3-hydroxyphenyl)propanoate + dioxygen in the intracellular. 3-(3-hydroxyphenyl)propanoate,NADH:oxygen oxidoreductase (2-hydroxylating) (EC 1.14.13.127), encoded by O3K_19740.
- H(+) + NADH(2-) + 3-coumarate + dioxygen <-> 2,3-dihydroxy-trans-cinnamate + H2O + NAD(+) in the intracellular. (2E)-3-(3-hydroxyphenyl)prop-2-enoate,NADH:oxygen oxidoreductase (2-hydroxylating) (EC 1.14.13.127), encoded by O3K_19740.
- H(+) + 2-hydroxy-6-ketononatrienedioate <-> 2,3-dihydroxy-trans-cinnamate + dioxygen in the intracellular. R06788 (EC 1.13.11.16), encoded by O3K_19735.
- H(+) + NADH(2-) + 2,3-dihydroxy-trans-cinnamate <-> (2E)-3-(cis-5,6-dihydroxycyclohexa-1,3-dien-1-yl)prop-2-enoate + NAD(+) in the intracellular. (2E)-3-(cis-5,6-dihydroxycyclohexa-1,3-dien-1-yl)prop-2-enoate:NAD+ oxidoreductase (EC 1.3.1.87), encoded by O3K_06710.
- H(+) + NADH(2-) + dioxygen + (2E)-3-phenylprop-2-enoate <-> (2E)-3-(cis-5,6-dihydroxycyclohexa-1,3-dien-1-yl)prop-2-enoate + NAD(+) in the intracellular. trans-cinnamate,NADH:oxygen oxidoreductase (2,3-hydroxylating) (EC 1.14.12.19), encoded by O3K_06705 or O3K_06715 or O3K_06720 or O3K_06725.
- H2O + phenylacetaldehyde + NAD(+) <-> 2 H(+) + NADH(2-) + phenylacetate in the intracellular. Phenylacetaldehyde:NAD+ oxidoreductase (EC 1.2.1.39, 1.2.1.5), encoded by O3K_13545.
- H(+) + NADH(2-) + 3-(2,3-dihydroxyphenyl)propanoate <-> 3-(cis-5,6-dihydroxycyclohexa-1,3-dienyl)propanoate + NAD(+) in the intracellular. 3-(cis-5,6-dihydroxycyclohexa-1,3-dien-1-yl)propanoate:NAD+ oxidoreductase (EC 1.3.1.87), encoded by O3K_06710.
- H(+) + NADH(2-) + 3-phenylpropionate + dioxygen <-> 3-(cis-5,6-dihydroxycyclohexa-1,3-dienyl)propanoate + NAD(+) in the intracellular. 3-phenylpropanoate,NADH:oxygen oxidoreductase (2,3-hydroxylating) (EC 1.14.12.19), encoded by O3K_06705 or O3K_06715 or O3K_06720 or O3K_06725.
- H(+) + NADH(2-) + 3-oxoadipyl-CoA(5-) <-> 3-hydroxyadipyl-CoA + NAD(+) in the intracellular. (S)-3-hydroxyacyl-CoA:NAD+ oxidoreductase (EC 1.1.1.157, 1.1.1.35), encoded by O3K_13495 or O3K_07790 or O3K_24635.
- H2O + 2,3-didehydroadipoyl-CoA <-> 3-hydroxyadipyl-CoA in the intracellular. (3S)-3-hydroxyacyl-CoA hydro-lyase (EC 4.2.1.17), encoded by O3K_13505 or O3K_07790 or O3K_24635.
- H(+) + NADH(2-) + acetyl-CoA(4-) <-> CoA + acetaldehyde + NAD(+) in the intracellular. acetaldehyde:NAD+ oxidoreductase (CoA-acetylating) (EC 1.2.1.10), encoded by O3K_07175 or O3K_14440 or O3K_19720.
- H2O + NAD(+) + L-phenylalanine <-> H(+) + NADH(2-) + NH4(+) + keto-phenylpyruvate in the intracellular. L-phenylalanine:NAD+ oxidoreductase (deaminating) (EC 1.4.1.20, 1.4.1.9), encoded by O3K_09310 or O3K_23585.
- H2O + dioxygen + phenylethylamine <-> NH4(+) + hydrogen peroxide + phenylacetaldehyde in the intracellular. Phenethylamine:oxygen oxidoreductase (deaminating) (EC 1.4.3.21, 1.4.3.22, 1.4.3.4, 1.4.3.6), encoded by O3K_13540.
- H2O + D-phenylalanine zwitterion + an oxidized electron acceptor <-> NH4(+) + keto-phenylpyruvate + AH2 in the intracellular. D-phenylalanine:acceptor oxidoreductase (deaminating) (EC 1.4.99.1), encoded by O3K_14715.
- H2O + dioxygen + L-phenylalanine <-> NH4(+) + keto-phenylpyruvate + hydrogen peroxide in the intracellular. L-Phenylalanine:oxygen oxidoreductase (deaminating) (EC 1.4.3.2), encoded by O3K_09310 or O3K_23585.
- 2-oxoglutarate + L-phenylalanine <-> keto-phenylpyruvate + L-glutamate in the intracellular. L-Phenylalanine:2-oxoglutarate aminotransferase (EC 2.6.1.1, 2.6.1.24, 2.6.1.42, 2.6.1.5, 2.6.1.57, 2.6.1.58, 2.6.1.60, 2.6.1.7, 2.6.1.9), encoded by O3K_23585 or O3K_09310.
- pyruvate + L-phenylalanine <-> keto-phenylpyruvate + L-alanine zwitterion in the intracellular. L-phenylalanine:pyruvate aminotransferase (EC 2.6.1.58), encoded by O3K_09310 or O3K_23585.
- H2O + phenylacetaldehyde + NADP(+) <-> H(+) + H(+) + phenylacetate + NADPH in the intracellular. Aldehyde:NADP+ oxidoreductase (EC 1.2.1.39, 1.2.1.5), encoded by O3K_13545.
- diphosphate(3-) + AMP + phenylacetyl-CoA(4-) <-> CoA + ATP + phenylacetate in the intracellular. Phenylacetate:CoA ligase (EC 6.2.1.-, 6.2.1.30), encoded by O3K_13480.
- dioxygen + L-phenylalanine <-> CO(2) + 2-phenylacetamide in the intracellular. L-Phenylalanine:oxygen 2-oxidoreductase (decarboxylating) (EC 1.11.1.21, 1.11.1.7), encoded by O3K_24120.
- H2O + 2-(1,2-epoxy-1,2-dihydrophenyl)acetyl-CoA + NADP(+) <-> H(+) + dioxygen + phenylacetyl-CoA(4-) + NADPH in the intracellular. phenylacetyl-CoA:oxygen oxidoreductase (1,2-epoxidizing) (EC 1.14.13.149), encoded by O3K_13510 or O3K_13515 or O3K_13520 or O3K_13525 or O3K_13530.
- oxepin-CoA <-> 2-(1,2-epoxy-1,2-dihydrophenyl)acetyl-CoA in the intracellular. 2-(1,2-epoxy-1,2-dihydrophenyl)acetyl-CoA isomerase (EC 5.3.3.18), encoded by O3K_13500.
- H2O + oxepin-CoA <-> 3-oxo-5,6-dehydrosuberyl-CoA semialdehyde in the intracellular. 2-oxepin-2(3H)-ylideneacetyl-CoA hydrolyase (EC 3.7.1.16), encoded by O3K_13535.
- H2O + 3-oxo-5,6-dehydrosuberyl-CoA semialdehyde + NADP(+) <-> 2 H(+) + 3-oxo-5,6-dehydrosuberyl-CoA + NADPH in the intracellular. 3-oxo-5,6-dehydrosuberyl-CoA semialdehyde:NADP+ oxidoreductase (EC 1.17.1.7), encoded by O3K_13535.
- CoA + 3-oxo-5,6-dehydrosuberyl-CoA <-> acetyl-CoA(4-) + 2,3-didehydroadipoyl-CoA in the intracellular. R09839, encoded by O3K_13485 or O3K_13500.
- CoA + 3-oxoadipyl-CoA(5-) <-> acetyl-CoA(4-) + succinyl-CoA(5-) in the intracellular. Succinyl-CoA:acetyl-CoA C-acyltransferase (EC 2.3.1.-, 2.3.1.16, 2.3.1.174), encoded by O3K_13485 or O3K_07785.